Fructose and mannose metabolism in Aggregatibacter actinomycetemcomitans serotype C (strain D11S-1)
Subsystem of Path2Models BMID000000141906, a genome-scale metabolic model of Aggregatibacter actinomycetemcomitans serotype C (strain D11S-1). It holds 18 reactions and 32 genes.
The model assigns no subsystems; reactions are grouped by the KEGG pathway of their KEGG reaction, so a group may be only a fragment of its pathway. Arrows are two-way because the pipeline did not curate directions.

reaction | equation | compartment | EC | gene rule | PMID
MNXR2184_i: D-fructose-1,6-bisphosphate D-glyceraldehyde-3-phosphate-lyase (glycerone-phosphate-forming) | D-fructofuranose 1,6-bisphosphate(4-) ⇌ D-glyceraldehyde 3-phosphate + glycerone phosphate | intracellular | 4.1.2.13 | D11S_0357 or MetaCyc_GJBF_31_MONOMER or MetaCyc_GJBF_356_MONOMER or MetaCyc_GJBF_1391_MONOMER | -
MNXR5115_i: D-glyceraldehyde-3-phosphate aldose-ketose-isomerase | glycerone phosphate ⇌ D-glyceraldehyde 3-phosphate | intracellular | 5.3.1.1 | D11S_2097 or MetaCyc_GJBF_2094_MONOMER | -
MNXR2185_i: D-Fructose 1-phosphate D-glyceraldehyde-3-phosphate-lyase | D-glyceraldehyde + glycerone phosphate ⇌ D-fructofuranose 1-phosphate(2-) | intracellular | 4.1.2.13 | D11S_0357 or MetaCyc_GJBF_31_MONOMER or MetaCyc_GJBF_356_MONOMER or MetaCyc_GJBF_1391_MONOMER | -
MNXR59461_i: Protein-N(pai)-phosphohistidine:sugar N(pai)-phosphotransferase | 2 H(+) + Protein histidine + D-fructofuranose 1-phosphate(2-) ⇌ beta-D-fructofuranose + Protein N(pi)-phospho-L-histidine | intracellular | 2.7.1.69 | D11S_0046 or D11S_0048 | -
MNXR35750_i: Protein-N(pai)-phosphohistidine:sugar N(pai)-phosphotransferase | 2 H(+) + Protein histidine + D-sorbitol-6-phosphate ⇌ D-mannitol + Protein N(pi)-phospho-L-histidine | intracellular | 2.7.1.69 | D11S_1816 | -
MNXR15097_i: Protein-N(pai)-phosphohistidine:sugar N(pai)-phosphotransferase | 2 H(+) + D-mannopyranose 6-phosphate(2-) + Protein histidine ⇌ D-mannopyranose + Protein N(pi)-phospho-L-histidine | intracellular | 2.7.1.69 | D11S_0159 or D11S_0160 or D11S_0161 or D11S_0334 or D11S_0335 or D11S_0336 | -
MNXR2949_i: ATP:D-mannose 6-phosphotransferase | H(+) + D-mannopyranose 6-phosphate(2-) + ADP ⇌ D-mannopyranose + ATP | intracellular | 2.7.1.1, 2.7.1.7 | D11S_0159 or D11S_0160 or D11S_0161 or D11S_0334 or D11S_0335 or D11S_0336 | -
MNXR59201_i: alpha-D-Glucose aldose-ketose-isomerase | alpha-D-glucose ⇌ beta-D-fructofuranose | intracellular | 5.3.1.5 | D11S_0346 | -
MNXR20480_i: ATP:D-fructose 1-phosphotransferase | H(+) + ADP + D-fructofuranose 1-phosphate(2-) ⇌ beta-D-fructofuranose + ATP | intracellular | 2.7.1.3 | D11S_0046 or D11S_0048 | -
MNXR2301_i: ATP:D-fructose-1-phosphate 6-phosphotransferase | H(+) + D-fructofuranose 1,6-bisphosphate(4-) + ADP ⇌ ATP + D-fructofuranose 1-phosphate(2-) | intracellular | 2.7.1.56 | D11S_0047 or MetaCyc_GJBF_48_MONOMER | -
MNXR39694_i: ATP:D-fructose-6-phosphate 1-phosphotransferase | H(+) + D-fructofuranose 1,6-bisphosphate(4-) + ADP ⇌ ATP + beta-D-fructofuranose 6-phosphate(2-) | intracellular | 2.7.1.11 | D11S_1956 or D11S_0310 or D11S_1911 or MetaCyc_GJBF_1953_MONOMER or MetaCyc_GJBF_1955_MONOMER | -
MNXR39683_i: D-Fructose-1,6-bisphosphate 1-phosphohydrolase | H2O + D-fructofuranose 1,6-bisphosphate(4-) ⇌ beta-D-fructofuranose 6-phosphate(2-) + phosphate | intracellular | 3.1.3.11 | D11S_0310 or D11S_1911 or D11S_1956 or MetaCyc_GJBF_309_MONOMER or MetaCyc_GJBF_1908_MONOMER | -
MNXR35749_i: D-Mannitol-1-phosphate:NAD+ 5-oxidoreductase | H(+) + NADH(2-) + beta-D-fructofuranose 6-phosphate(2-) ⇌ NAD(+) + D-sorbitol-6-phosphate | intracellular | 1.1.1.140, 1.1.1.17 | D11S_1815 | -
MNXR35641_i: D-mannose-6-phosphate aldose-ketose-isomerase | beta-D-fructofuranose 6-phosphate(2-) ⇌ D-mannopyranose 6-phosphate(2-) | intracellular | 5.3.1.8 | D11S_1161 or MetaCyc_GJBF_1160_MONOMER | -
MNXR4351_i: D-mannose 6-phosphate 1,6-phosphomutase | alpha-D-mannose 1-phosphate(2-) ⇌ D-mannopyranose 6-phosphate(2-) | intracellular | 5.4.2.8 | D11S_0141 or D11S_0653 or MetaCyc_GJBF_141_MONOMER or MetaCyc_GJBF_653_MONOMER | -
MNXR39690_i: diphosphate:D-fructose-6-phosphate 1-phosphotransferase | H(+) + D-fructofuranose 1,6-bisphosphate(4-) + phosphate ⇌ diphosphate(3-) + beta-D-fructofuranose 6-phosphate(2-) | intracellular | 2.7.1.90 | D11S_0310 or D11S_1911 or D11S_1956 or MetaCyc_GJBF_1953_MONOMER or MetaCyc_GJBF_1955_MONOMER | -
MNXR3412_i: GTP:alpha-D-mannose-1-phosphate guanylyltransferase | H(+) + GTP + alpha-D-mannose 1-phosphate(2-) ⇌ diphosphate(3-) + GDP-alpha-D-mannose | intracellular | 2.7.7.13 | - | -
MNXR15054_i: R02438 | L-rhamnofuranose ⇌ L-rhamnopyranose | intracellular | - | - | -

Genes: D11S_0357, MetaCyc_GJBF_31_MONOMER, MetaCyc_GJBF_356_MONOMER, MetaCyc_GJBF_1391_MONOMER, D11S_2097, MetaCyc_GJBF_2094_MONOMER, D11S_1956, D11S_0310, D11S_1911, MetaCyc_GJBF_1953_MONOMER, MetaCyc_GJBF_1955_MONOMER, MetaCyc_GJBF_309_MONOMER, MetaCyc_GJBF_1908_MONOMER, D11S_0046, D11S_0048, D11S_0346, D11S_1816, D11S_0159, D11S_0160, D11S_0161, D11S_0334, D11S_0335, D11S_0336, D11S_1815, D11S_1161, MetaCyc_GJBF_1160_MONOMER, D11S_0141, D11S_0653, MetaCyc_GJBF_141_MONOMER, MetaCyc_GJBF_653_MONOMER, D11S_0047, MetaCyc_GJBF_48_MONOMER